One subsystem of m1GEM (ssbio/Alveolar-Macrophage), a genome-scale metabolic model of Homo sapiens: 11 reactions and 23 genes.

- O2 + tetrahydrobiopterin + tryptophan -> 4alpha-hydroxytetrahydrobiopterin + 5-hydroxy-L-tryptophan in the cytosol. L-tryptophan,tetrahydrobiopterin:oxygen oxidoreductase(5-hydroxylating) (EC 1.14.16.4), encoded by TPH1.
- 5-hydroxy-L-tryptophan + H+ -> CO2 + serotonin in the cytosol. 5-Hydroxy-L-tryptophan decarboxy-lyase (EC 4.1.1.28), encoded by DDC. PMID 11513473.
- acetyl-CoA + serotonin -> CoA + H+ + N-acetyl-serotonin in the cytosol. acetyl-CoA:aralkylamine N-acetyltransferase (EC 2.3.1.87), encoded by AANAT.
- N-acetyl-serotonin + SAM -> H+ + melatonin + SAH in the cytosol. S-adenosyl-L-homocysteine:N-acetylserotonin O-methyltransferase (EC 2.1.1.4), encoded by UGT2B15.
- 6-hydroxymelatonin + H+ <-> hydroxide + melatonin in the cytosol. melatonin,NADPH---hemoprotein reductase:oxygen oxidoreductase (EC 1.14.14.1), encoded by CYP1B1 or CYP1A1 or CYP1A2. PMID 12044950.
- melatonin + O2 -> formyl-N-acetyl-5-methoxykynurenamine in the cytosol. melatonin:oxygen 2,3-dioxygenase (indole-decyclizing) (EC 1.13.11.52), encoded by IDO1. PMID 12044950.
- H2O + O2 + serotonin -> 5-hydroxyindoleacetaldehyde + H+ + H2O2 + NH3 in the cytosol. 5-Hydroxytryptamine:oxygen oxidoreductase(deaminating)(flavin-containing) (EC 1.4.3.4), encoded by MAOB or MAOA.
- 5-hydroxyindoleacetaldehyde + H2O + NAD+ -> 5-hydroxyindoleacetate + 2 H+ + NADH in the cytosol. 5-Hydroxyindoleacetaldehyde:NAD+ oxidoreductase (EC 1.2.1.3), encoded by ALDH3A2 or ALDH2 or ALDH1B1 or ALDH9A1 or ALDH7A1. PMID 8155713, 8605195.
- 5-hydroxyindoleacetaldehyde + H2O + O2 -> 5-hydroxyindoleacetate + H+ + H2O2 in the cytosol. 5-hydroxyindoleacetaldehyde:oxygen oxidoreductase (EC 1.2.3.1), encoded by AOX1. PMID 11569919, 16143537.
- 5-hydroxyindoleacetaldehyde + H+ + NADPH <-> 5-hydroxytryptophol + NADP+ in the cytosol. MAR04561 (EC 1.1.1.1), encoded by ADH6 or ADH1A or ADH7 or ADH1B or ADH5 or ADH1C. PMID 10336614.
- 5-hydroxytryptophol + SAM -> 5-methoxytryptophol + H+ + SAH in the cytosol. MAR04563 (EC 2.1.1.6), encoded by COMT. PMID 7743212, 11821057.

Subsystem: Serotonin and melatonin biosynthesis